Organism: Escherichia coli K-12 MG1655
Source: ECMDB

Proteins:
1-acyl-sn-glycerol-3-phosphate acyltransferase (plsC, b3018, P26647); Acyl carrier protein (acpP, b1094, P0A6A8); CDP-diacylglycerol--serine O-phosphatidyltransferase (pssA, b2585, P23830); Cardiolipin synthase C (clsC, b1046, P75919); Glycerol-3-phosphate acyltransferase (plsB, b4041, P0A7A7); Glycerol-3-phosphate dehydrogenase [NAD(P)+] (gpsA, b3608, P0A6S7); Phosphatidate cytidylyltransferase (cdsA, b0175, P0ABG1); Phosphatidylserine decarboxylase proenzyme (psd, b4160, P0A8K1)

Metabolites:
CDP-DG(17:0cycw7c/10:0(3-OH)); CL(17:0cycw7c/10:0(3-OH)/10:0/10:0); Carbon dioxide; Coenzyme A; Cytidine monophosphate; Cytidine triphosphate; DG(17:0cycw7c/10:0(3-OH)/0:0); DG(19:1(9Z)/18:1(9Z)/0:0); Dihydroxyacetone phosphate; Ethanolamine; Glycerol 3-phosphate; Hydrogen ion; L-Serine; LPA(18:1(9Z)/0:0); NADP; NADPH; Octadecenoyl-CoA (N-C18:1CoA); PE(17:0cycw7c/10:0(3-OH)); PG(10:0/10:0); PS(17:0cycw7c/10:0(3-OH)); Pyrophosphate; Stearoyl-CoA

Reactions of these enzymes among the pathway's metabolites:
1. Dihydroxyacetone phosphate + Hydrogen Ion + NADPH => NADP + Glycerol 3-phosphate; enzyme: Glycerol-3-phosphate dehydrogenase [NAD(P)+] (gpsA)

Pathway: phospholipid biosynthesis (CL(17:0cycw7c/10:0(3-OH)/10:0/10:0)) (PW001965)